Pathway: Biosynthesis of secondary metabolites - Bifidobacterium pullorum subsp. gallinarum (part 2 of 2)
KEGG pathway bgx01110
Organism: Bifidobacterium pullorum subsp. gallinarum (Prokaryotes > Bacteria > Actinomycetota > Bifidobacterium)
Projected from a reference pathway through KEGG orthologs, so not all of it need apply to this organism.

[Further reactions]
  Pyruvate <=> Acetyl-CoA. Pyruvate + CoA + NAD+ <=> Acetyl-CoA + CO2 + NADH + H+ (R00209, EC 1.2.1.104). Catalysed by dihydrolipoyl dehydrogenase: ESN35_07070.
  L-Tyrosine <=> 3-(4-Hydroxyphenyl)pyruvate. L-Tyrosine + 2-Oxoglutarate <=> 3-(4-Hydroxyphenyl)pyruvate + L-Glutamate (R00734, EC 2.6.1.1, 2.6.1.9). Catalysed by aspartate aminotransferase: ESN35_09405; histidinol-phosphate aminotransferase: ESN35_02905, ESN35_09140.
  Dimethylallyl diphosphate <=> tRNA containing 6-isopentenyladenosine. Dimethylallyl diphosphate + tRNA adenine <=> Diphosphate + tRNA containing 6-isopentenyladenosine (R01122, EC 2.5.1.75). Catalysed by tRNA dimethylallyltransferase: miaA (ESN35_03795).
  Dimethylallyl diphosphate <=> 1-Hydroxy-2-methyl-2-butenyl 4-diphosphate. Dimethylallyl diphosphate + 2 Oxidized ferredoxin + H2O <=> 1-Hydroxy-2-methyl-2-butenyl 4-diphosphate + 2 Reduced ferredoxin + 2 H+ (R08210, EC 1.17.7.4). Catalysed by 4-hydroxy-3-methylbut-2-en-1-yl diphosphate reductase: ESN35_03575.
  6-Amino-6-deoxyfutalosine <=> Futalosine. 6-Amino-6-deoxyfutalosine + H2O <=> Futalosine + Ammonia (R10695, EC 3.5.4.40). Catalysed by aminodeoxyfutalosine deaminase: ESN35_08805.
  L-Valine <=> 3-Methyl-2-oxobutanoic acid. L-Valine + Pyruvate <=> 3-Methyl-2-oxobutanoic acid + L-Alanine (R01215, EC 2.6.1.66). Catalysed by alanine-synthesizing transaminase: ESN35_05345.
  2-Oxoglutarate <=> Succinyl-CoA. 2-Oxoglutarate + CoA + NAD+ <=> Succinyl-CoA + CO2 + NADH + H+ (R08549, EC 1.2.1.105). Catalysed by dihydrolipoyl dehydrogenase: ESN35_07070.
  L-Glutamate <=> 2-Oxoglutarate. 2 L-Glutamate + NADP+ <=> L-Glutamine + 2-Oxoglutarate + NADPH + H+ (R00114, EC 1.4.1.13). Catalysed by glutamate synthase (NADPH) large chain: gltB (ESN35_05090); glutamate synthase (NADPH) small chain: ESN35_05095.
  L-Glutamate <=> L-Glutamyl 5-phosphate. ATP + L-Glutamate <=> ADP + L-Glutamyl 5-phosphate (R00239, EC 2.7.2.11). Catalysed by glutamate 5-kinase: ESN35_09410.
  L-Glutamate <=> N-Acetyl-L-glutamate. Acetyl-CoA + L-Glutamate <=> CoA + N-Acetyl-L-glutamate (R00259, EC 2.3.1.1). Catalysed by glutamate N-acetyltransferase / amino-acid N-acetyltransferase: argJ (ESN35_07000).
  N-Acetyl-L-glutamate <=> N-Acetyl-L-glutamate 5-phosphate. ATP + N-Acetyl-L-glutamate <=> ADP + N-Acetyl-L-glutamate 5-phosphate (R02649, EC 2.7.2.8). Catalysed by acetylglutamate kinase: argB (ESN35_06995).
  3-Phospho-D-glycerate <=> 3-Phospho-D-glyceroyl phosphate. ATP + 3-Phospho-D-glycerate <=> ADP + 3-Phospho-D-glyceroyl phosphate (R01512, EC 2.7.2.3). Catalysed by phosphoglycerate kinase: ESN35_05320.
  3-Phospho-D-glycerate <=> 3-Phosphonooxypyruvate. 3-Phospho-D-glycerate + NAD+ <=> 3-Phosphonooxypyruvate + NADH + H+ (R01513, EC 1.1.1.95). Catalysed by D-3-phosphoglycerate dehydrogenase / 2-oxoglutarate reductase: ESN35_02990.
  L-Serine <=> Pyruvate. L-Serine <=> Pyruvate + Ammonia (R00220, EC 4.3.1.17, 4.3.1.19). Catalysed by L-serine dehydratase: ESN35_04330; threonine dehydratase: ESN35_00565.
  L-Serine <=> O-Phospho-L-serine. O-Phospho-L-serine + H2O <=> L-Serine + Orthophosphate (R00582, EC 3.1.3.3). Catalysed by phosphoserine phosphatase: serB (ESN35_07625).
  O-Phospho-L-serine <=> 3-Phosphonooxypyruvate. O-Phospho-L-serine + 2-Oxoglutarate <=> 3-Phosphonooxypyruvate + L-Glutamate (R04173, EC 2.6.1.52). Catalysed by phosphoserine aminotransferase: ESN35_08620.
  L-Serine <=> L-Cysteine. L-Serine + Hydrogen sulfide <=> L-Cysteine + H2O (R00891, EC 4.2.1.22). Catalysed by cystathionine beta-synthase: ESN35_07930.
  L-Serine <=> L-Cystathionine. L-Serine + L-Homocysteine <=> L-Cystathionine + H2O (R01290, EC 4.2.1.22). Catalysed by cystathionine beta-synthase: ESN35_07930.
  L-Cystathionine <=> L-Homocysteine. L-Cystathionine + H2O <=> L-Homocysteine + Ammonia + Pyruvate (R01286, EC 4.4.1.13). Catalysed by cysteine-S-conjugate beta-lyase: ESN35_04050, ESN35_04240.
  2-(2'-Methylthio)ethylmalic acid <=> 3-(2'-Methylthio)ethylmalic acid (R08620, EC 4.2.1.170). Catalysed by 3-isopropylmalate/(R)-2-methylmalate dehydratase large subunit: leuC.
  2-Oxo-5-methylthiopentanoic acid <=> Homomethionine. 2-Oxo-5-methylthiopentanoic acid + L-Amino acid <=> Homomethionine + 2-Oxo acid (R08622, EC 2.6.1.-). Catalysed by branched-chain amino acid aminotransferase: ESN35_05065.
  L-Homocysteine <=> L-Methionine. 5-Methyltetrahydropteroyltri-L-glutamate + L-Homocysteine <=> Tetrahydropteroyltri-L-glutamate + L-Methionine (R04405, EC 2.1.1.14). Catalysed by 5-methyltetrahydropteroyltriglutamate--homocysteine methyltransferase: metE (ESN35_05135).
  D-Glycerate <=> 2-Phospho-D-glycerate. D-Glycerate + ATP <=> 2-Phospho-D-glycerate + ADP (R08572, EC 2.7.1.165). Catalysed by glycerate 2-kinase: ESN35_07235.
  2-Phospho-D-glycerate <=> Phosphoenolpyruvate. 2-Phospho-D-glycerate <=> Phosphoenolpyruvate + H2O (R00658, EC 4.2.1.11). Catalysed by enolase 1/2/3: ESN35_04305.
  2-Phospho-D-glycerate <=> 3-Phospho-D-glycerate (R01518, EC 5.4.2.11). Catalysed by 2,3-bisphosphoglycerate-dependent phosphoglycerate mutase: ESN35_08645.
  Ammonia <=> L-Glutamine. L-Glutamine + H2O <=> L-Glutamate + Ammonia (R00256, EC 6.3.5.5). Catalysed by carbamoyl-phosphate synthase large subunit: carB; carbamoyl-phosphate synthase small subunit: carA.
  L-Proline <=> (S)-1-Pyrroline-5-carboxylate. L-Proline + NAD+ <=> (S)-1-Pyrroline-5-carboxylate + NADH + H+ (R01248, EC 1.5.1.2). Catalysed by pyrroline-5-carboxylate reductase: proC (ESN35_04135).
  L-Proline <=> (S)-1-Pyrroline-5-carboxylate. L-Proline + NADP+ <=> (S)-1-Pyrroline-5-carboxylate + NADPH + H+ (R01251, EC 1.5.1.2). Catalysed by pyrroline-5-carboxylate reductase: proC.
  Links sn-Glycerol 3-phosphate and Glycerol. sn-Glycerol 3-phosphate + H2O <=> Glycerol + Orthophosphate (R00841, EC 3.1.3.21). Catalysed by glycerol-1-phosphatase: ESN35_06920.
  Links D-Glyceraldehyde and D-Glycerate. D-Glyceraldehyde + NAD+ + H2O <=> D-Glycerate + NADH + H+ (R01752, EC 1.2.1.3). Catalysed by aldehyde dehydrogenase (NAD+): ESN35_07795.
  Links Triacylglycerol and 1,2-Diacyl-sn-glycerol. Triacylglycerol + H2O <=> 1,2-Diacyl-sn-glycerol + Fatty acid (R02250, EC 3.1.1.3). Catalysed by triacylglycerol lipase: ESN35_01105.
  Phosphatidate <=> CDP-diacylglycerol. CTP + Phosphatidate <=> Diphosphate + CDP-diacylglycerol (R01799, EC 2.7.7.41). Catalysed by phosphatidate cytidylyltransferase: ESN35_05755.
  Phosphatidate <=> 1-Acyl-sn-glycerol 3-phosphate. Phosphatidate + CoA <=> 1-Acyl-sn-glycerol 3-phosphate + Acyl-CoA (R02241, EC 2.3.1.51). Catalysed by 1-acyl-sn-glycerol-3-phosphate acyltransferase: ESN35_03865.
  L-Glutamate 5-semialdehyde <=> L-Glutamyl 5-phosphate. L-Glutamate 5-semialdehyde + Orthophosphate + NADP+ <=> L-Glutamyl 5-phosphate + NADPH + H+ (R03313, EC 1.2.1.41). Catalysed by glutamate-5-semialdehyde dehydrogenase: ESN35_06405.
  N-Acetyl-L-glutamate 5-semialdehyde <=> N-Acetyl-L-glutamate 5-phosphate. N-Acetyl-L-glutamate 5-semialdehyde + Orthophosphate + NADP+ <=> N-Acetyl-L-glutamate 5-phosphate + NADPH + H+ (R03443, EC 1.2.1.38). Catalysed by N-acetyl-gamma-glutamyl-phosphate reductase: ESN35_07005.
  sn-Glycerol 3-phosphate <=> Glycerone phosphate. sn-Glycerol 3-phosphate + NAD+ <=> Glycerone phosphate + NADH + H+ (R00842, EC 1.1.1.94). Catalysed by glycerol-3-phosphate dehydrogenase (NAD(P)+): ESN35_01305.
  sn-Glycerol 3-phosphate <=> Glycerone phosphate. sn-Glycerol 3-phosphate + NADP+ <=> Glycerone phosphate + NADPH + H+ (R00844, EC 1.1.1.94). Catalysed by glycerol-3-phosphate dehydrogenase (NAD(P)+): ESN35_01305.
  D-Ribulose 5-phosphate <=> D-Xylulose 5-phosphate (R01529, EC 5.1.3.1). Catalysed by ribulose-phosphate 3-epimerase: rpe (ESN35_05720).
  D-Fructose 1,6-bisphosphate <=> Glycerone phosphate + D-Glyceraldehyde 3-phosphate (R01068, EC 4.1.2.13). Catalysed by fructose-bisphosphate aldolase, class II: fbaA (ESN35_00825).
  D-Glyceraldehyde 3-phosphate <=> Glycerone phosphate (R01015, EC 5.3.1.1). Catalysed by triosephosphate isomerase (TIM): ESN35_05325.
  D-Glyceraldehyde 3-phosphate <=> 3-Phospho-D-glyceroyl phosphate. D-Glyceraldehyde 3-phosphate + Orthophosphate + NAD+ <=> 3-Phospho-D-glyceroyl phosphate + NADH + H+ (R01061, EC 1.2.1.12). Catalysed by glyceraldehyde 3-phosphate dehydrogenase (phosphorylating): gap (ESN35_03585).
  D-Glyceraldehyde 3-phosphate + D-Fructose 6-phosphate <=> D-Erythrose 4-phosphate + D-Xylulose 5-phosphate. D-Fructose 6-phosphate + D-Glyceraldehyde 3-phosphate <=> D-Erythrose 4-phosphate + D-Xylulose 5-phosphate (R01067, EC 2.2.1.1). Catalysed by transketolase: ESN35_05355.
  D-Glyceraldehyde 3-phosphate + Sedoheptulose 7-phosphate <=> D-Xylulose 5-phosphate + D-Ribose 5-phosphate. Sedoheptulose 7-phosphate + D-Glyceraldehyde 3-phosphate <=> D-Ribose 5-phosphate + D-Xylulose 5-phosphate (R01641, EC 2.2.1.1). Catalysed by transketolase: ESN35_05355.
  D-Ribose 5-phosphate <=> 5-Phospho-alpha-D-ribose 1-diphosphate. ATP + D-Ribose 5-phosphate <=> AMP + 5-Phospho-alpha-D-ribose 1-diphosphate (R01049, EC 2.7.6.1). Catalysed by ribose-phosphate pyrophosphokinase: ESN35_01495, ESN35_06390.
  D-Ribose 5-phosphate <=> D-Ribulose 5-phosphate (R01056, EC 5.3.1.6). Catalysed by ribose 5-phosphate isomerase A: rpiA (ESN35_08780).
  D-Glyceraldehyde 3-phosphate + Sedoheptulose 7-phosphate <=> D-Erythrose 4-phosphate + D-Fructose 6-phosphate. Sedoheptulose 7-phosphate + D-Glyceraldehyde 3-phosphate <=> D-Erythrose 4-phosphate + D-Fructose 6-phosphate (R08575, EC 2.2.1.2). Catalysed by transaldolase: tal (ESN35_05350).
  2-Oxoadipate <=> Glutaryl-CoA. 2-Oxoadipate + CoA + NAD+ <=> Glutaryl-CoA + CO2 + NADH + H+ (R01933, EC 1.2.1.-). Catalysed by dihydrolipoyl dehydrogenase: ESN35_07070.
  Indole <=> L-Tryptophan. L-Serine + Indole <=> L-Tryptophan + H2O (R00674, EC 4.2.1.20). Catalysed by tryptophan synthase alpha chain: ESN35_05730; tryptophan synthase beta chain: ESN35_05735.
  Propanoyl-CoA <=> (S)-Methylmalonyl-CoA. ATP + Propanoyl-CoA + HCO3- <=> ADP + Orthophosphate + (S)-Methylmalonyl-CoA (R01859, EC 6.4.1.3). Catalysed by propionyl-CoA carboxylase beta subunit: ESN35_09345; acetyl-CoA/propionyl-CoA/long-chain acyl-CoA carboxylase, biotin carboxylase, biotin carboxyl carrier protein: ESN35_09350.
  Prephenate <=> 3-(4-Hydroxyphenyl)pyruvate. Prephenate + NAD+ <=> 3-(4-Hydroxyphenyl)pyruvate + CO2 + NADH + H+ (R01728, EC 1.3.1.12). Catalysed by prephenate dehydrogenase: ESN35_03665.
  Isocitrate <=> Oxalosuccinate. Isocitrate + NADP+ <=> Oxalosuccinate + NADPH + H+ (R01899, EC 1.1.1.42). Catalysed by isocitrate dehydrogenase: ESN35_05805.
  Oxalosuccinate <=> 2-Oxoglutarate. Oxalosuccinate <=> 2-Oxoglutarate + CO2 (R00268, EC 1.1.1.42). Catalysed by isocitrate dehydrogenase: ESN35_05805.
  D-Glucose 1-phosphate <=> alpha-D-Glucose 6-phosphate (R00959, EC 5.4.2.2). Catalysed by phosphoglucomutase: ESN35_08765.
  alpha-D-Glucose 6-phosphate <=> beta-D-Glucose 6-phosphate (R02739, EC 5.3.1.9). Catalysed by glucose-6-phosphate isomerase: ESN35_09485.
  alpha-D-Glucose 6-phosphate <=> beta-D-Fructose 6-phosphate (R02740, EC 5.3.1.9). Catalysed by glucose-6-phosphate isomerase: ESN35_09485.
  alpha-D-Glucose 6-phosphate <=> D-Fructose 6-phosphate (R13199, EC 5.3.1.9). Catalysed by glucose-6-phosphate isomerase: ESN35_09485.
  D-Glucose 1-phosphate <=> D-Glucose 6-phosphate (R08639, EC 5.4.2.2). Catalysed by phosphoglucomutase: ESN35_08765.
  D-Glucose 6-phosphate <=> D-Glucose. ATP + D-Glucose <=> ADP + D-Glucose 6-phosphate (R00299, EC 2.7.1.2). Catalysed by glucokinase: ESN35_03410.
  D-Glucose 6-phosphate <=> D-Fructose 6-phosphate (R00771, EC 5.3.1.9). Catalysed by glucose-6-phosphate isomerase: ESN35_09485.
  D-Glucose 6-phosphate <=> 1D-myo-Inositol 3-phosphate (R07324, EC 5.5.1.4). Catalysed by myo-inositol-1-phosphate synthase: ESN35_09850.
  1D-myo-Inositol 3-phosphate <=> myo-Inositol. 1D-myo-Inositol 3-phosphate + H2O <=> myo-Inositol + Orthophosphate (R01187, EC 3.1.3.25). Catalysed by myo-inositol-1(or 4)-monophosphatase: ESN35_07605.
  Starch <=> D-Glucose 1-phosphate. Starch + Orthophosphate <=> Amylose + D-Glucose 1-phosphate (R02111, EC 2.4.1.1). Catalysed by glycogen phosphorylase: glgP (ESN35_00620); 4-alpha-glucanotransferase: malQ (ESN35_00010), malQ (ESN35_09040); pullulanase: ESN35_00020.
  L-Homoserine <=> O-Succinyl-L-homoserine. Succinyl-CoA + L-Homoserine <=> CoA + O-Succinyl-L-homoserine (R01777, EC 2.3.1.46). Catalysed by homoserine O-succinyltransferase/O-acetyltransferase: ESN35_01705.
  Succinate <=> Succinyl-CoA. ATP + Succinate + CoA <=> ADP + Orthophosphate + Succinyl-CoA (R00405, EC 6.2.1.5). Catalysed by succinyl-CoA synthetase alpha subunit: sucD (ESN35_05465); succinyl-CoA synthetase beta subunit: ESN35_05460.
  Succinate <=> Fumarate. Quinone + Succinate <=> Hydroquinone + Fumarate (R02164, EC 1.3.5.1). Catalysed by succinate dehydrogenase flavoprotein subunit: ESN35_04075; succinate dehydrogenase iron-sulfur subunit: ESN35_04070.
  L-Threonine <=> Glycine. L-Threonine <=> Glycine + Acetaldehyde (R00751, EC 4.1.2.48). Catalysed by threonine aldolase: ESN35_07730.
  L-Threonine <=> 2-Oxobutanoate. L-Threonine <=> 2-Oxobutanoate + Ammonia (R00996, EC 4.3.1.19). Catalysed by threonine dehydratase: ESN35_00565.
  Penicillin <=> Penicilloic acid. Penicillin + H2O <=> Penicilloic acid (R06363, EC 3.5.2.6). Catalysed by beta-lactamase class A: ESN35_02330.
  Aminofructose 6-phosphate <=> Iminoerythrose 4-phosphate. Aminofructose 6-phosphate + D-Ribose 5-phosphate <=> Iminoerythrose 4-phosphate + Sedoheptulose 7-phosphate (R06590, EC 2.2.1.1). Catalysed by transketolase: ESN35_05355.
  AMP <=> ADP. ATP + AMP <=> 2 ADP (R00127, EC 2.7.4.3). Catalysed by adenylate kinase: ESN35_08900.
  IMP <=> 1-(5'-Phosphoribosyl)-5-formamido-4-imidazolecarboxamide. IMP + H2O <=> 1-(5'-Phosphoribosyl)-5-formamido-4-imidazolecarboxamide (R01127, EC 3.5.4.10). Catalysed by phosphoribosylaminoimidazolecarboxamide formyltransferase / IMP cyclohydrolase: purH (ESN35_05475).
  IMP <=> Xanthosine 5'-phosphate. IMP + NAD+ + H2O <=> Xanthosine 5'-phosphate + NADH + H+ (R01130, EC 1.1.1.205). Catalysed by IMP dehydrogenase: ESN35_05800, guaB (ESN35_08165).
  Xanthosine 5'-phosphate <=> Xanthine. Xanthosine 5'-phosphate + Diphosphate <=> Xanthine + 5-Phospho-alpha-D-ribose 1-diphosphate (R02142, EC 2.4.2.22, 2.4.2.8). Catalysed by hypoxanthine phosphoribosyltransferase: hpt (ESN35_08415); xanthine phosphoribosyltransferase: ESN35_04590.
  L-Asparagine <=> L-Aspartate. L-Asparagine + H2O <=> L-Aspartate + Ammonia (R00485, EC 3.5.1.1). Catalysed by L-asparaginase / beta-aspartyl-peptidase: ESN35_03680.
  L-Asparagine <=> L-Aspartate. ATP + L-Aspartate + L-Glutamine + H2O <=> AMP + Diphosphate + L-Asparagine + L-Glutamate (R00578, EC 6.3.5.4). Catalysed by asparagine synthase (glutamine-hydrolysing): asnB (ESN35_03595).
  (S)-Lactate <=> Pyruvate. (S)-Lactate + NAD+ <=> Pyruvate + NADH + H+ (R00703, EC 1.1.1.27). Catalysed by L-lactate dehydrogenase: ESN35_02965, ESN35_05335.
  Ethanol <=> Acetaldehyde. Ethanol + NAD+ <=> Acetaldehyde + NADH + H+ (R00754, EC 1.1.1.1). Catalysed by acetaldehyde dehydrogenase / alcohol dehydrogenase: adhE (ESN35_09020).
  5-Phosphoribosylamine <=> 5-Phospho-alpha-D-ribose 1-diphosphate. 5-Phosphoribosylamine + Diphosphate + L-Glutamate <=> L-Glutamine + 5-Phospho-alpha-D-ribose 1-diphosphate + H2O (R01072, EC 2.4.2.14). Catalysed by amidophosphoribosyltransferase: ESN35_07780.
  L-Leucine <=> 4-Methyl-2-oxopentanoate. L-Leucine + 2-Oxoglutarate <=> 4-Methyl-2-oxopentanoate + L-Glutamate (R01090, EC 2.6.1.42). Catalysed by branched-chain amino acid aminotransferase: ESN35_05065.
  alpha-D-Glucose <=> beta-D-Glucose (R01602, EC 5.1.3.3). Catalysed by aldose 1-epimerase: ESN35_03570.
  beta-D-Glucose <=> beta-D-Glucose 6-phosphate. ATP + beta-D-Glucose <=> ADP + beta-D-Glucose 6-phosphate (R01600, EC 2.7.1.2). Catalysed by glucokinase: ESN35_03410.
  beta-D-Glucose <=> beta-D-Glucose 6-phosphate. Polyphosphate + beta-D-Glucose <=> Polyphosphate + beta-D-Glucose 6-phosphate (R02187, EC 2.7.1.63). Catalysed by polyphosphate glucokinase: ESN35_07135.
  Apo-[acyl-carrier protein] <=> Acyl-carrier protein. CoA + Apo-[acyl-carrier protein] <=> Adenosine 3',5'-bisphosphate + Acyl-carrier protein (R01625, EC 2.7.8.7). Catalysed by holo-[acyl-carrier protein] synthase: ESN35_09330.
  alpha-D-Glucose <=> alpha-D-Glucose 6-phosphate. ATP + alpha-D-Glucose <=> ADP + alpha-D-Glucose 6-phosphate (R01786, EC 2.7.1.2). Catalysed by glucokinase: ESN35_03410.
  alpha-D-Glucose <=> alpha-D-Glucose 6-phosphate. Polyphosphate + alpha-D-Glucose <=> Polyphosphate + alpha-D-Glucose 6-phosphate (R02189, EC 2.7.1.63). Catalysed by polyphosphate glucokinase: ESN35_07135.
  N-Acetylornithine <=> N-Acetyl-L-glutamate 5-semialdehyde. N-Acetylornithine + 2-Oxoglutarate <=> N-Acetyl-L-glutamate 5-semialdehyde + L-Glutamate (R02283, EC 2.6.1.11). Catalysed by acetylornithine/N-succinyldiaminopimelate aminotransferase: ESN35_06990.
  Prunasin <=> Mandelonitrile. Prunasin + H2O <=> Mandelonitrile + D-Glucose (R02558, EC 3.2.1.21). Catalysed by beta-glucosidase: ESN35_00410, ESN35_00420, ESN35_02555, ESN35_02610, ESN35_03480, ESN35_03750, ESN35_10280; beta-glucosidase: ESN35_00490.
  Prunasin <=> Amygdalin. Prunasin + D-Glucose <=> Amygdalin + H2O (R02985, EC 3.2.1.21). Catalysed by beta-glucosidase: ESN35_00410, ESN35_00420, ESN35_02555, ESN35_02610, ESN35_03480, ESN35_03750, ESN35_10280; beta-glucosidase: ESN35_00490.
  5-Phosphoribosylamine <=> 5'-Phosphoribosylglycinamide. ATP + 5-Phosphoribosylamine + Glycine <=> ADP + Orthophosphate + 5'-Phosphoribosylglycinamide (R04144, EC 6.3.4.13). Catalysed by phosphoribosylamine---glycine ligase: purD (ESN35_07790).
  5'-Phosphoribosyl-N-formylglycinamide <=> 2-(Formamido)-N1-(5'-phosphoribosyl)acetamidine. ATP + 5'-Phosphoribosyl-N-formylglycinamide + L-Glutamine + H2O <=> ADP + Orthophosphate + 2-(Formamido)-N1-(5'-phosphoribosyl)acetamidine + L-Glutamate (R04463, EC 6.3.5.3). Catalysed by phosphoribosylformylglycinamidine synthase: ESN35_07750.
  2-(Formamido)-N1-(5'-phosphoribosyl)acetamidine <=> Aminoimidazole ribotide. ATP + 2-(Formamido)-N1-(5'-phosphoribosyl)acetamidine <=> ADP + Orthophosphate + Aminoimidazole ribotide (R04208, EC 6.3.3.1). Catalysed by phosphoribosylformylglycinamidine cyclo-ligase: ESN35_07785.
  Aminoimidazole ribotide <=> 5-Carboxyamino-1-(5-phospho-D-ribosyl)imidazole. ATP + Aminoimidazole ribotide + HCO3- <=> ADP + Orthophosphate + 5-Carboxyamino-1-(5-phospho-D-ribosyl)imidazole (R07404, EC 6.3.4.18). Catalysed by 5-(carboxyamino)imidazole ribonucleotide synthase: purK (ESN35_07820).
  5-Carboxyamino-1-(5-phospho-D-ribosyl)imidazole <=> 1-(5-Phospho-D-ribosyl)-5-amino-4-imidazolecarboxylate (R07405, EC 5.4.99.18). Catalysed by 5-(carboxyamino)imidazole ribonucleotide mutase: purE (ESN35_07825).
  1-(5-Phospho-D-ribosyl)-5-amino-4-imidazolecarboxylate <=> 1-(5'-Phosphoribosyl)-5-amino-4-(N-succinocarboxamide)-imidazole. ATP + 1-(5-Phospho-D-ribosyl)-5-amino-4-imidazolecarboxylate + L-Aspartate <=> ADP + Orthophosphate + 1-(5'-Phosphoribosyl)-5-amino-4-(N-succinocarboxamide)-imidazole (R04591, EC 6.3.2.6). Catalysed by phosphoribosylaminoimidazole-succinocarboxamide synthase: ESN35_07745.
  1-(5'-Phosphoribosyl)-5-amino-4-(N-succinocarboxamide)-imidazole <=> 1-(5'-Phosphoribosyl)-5-amino-4-imidazolecarboxamide. 1-(5'-Phosphoribosyl)-5-amino-4-(N-succinocarboxamide)-imidazole <=> Fumarate + 1-(5'-Phosphoribosyl)-5-amino-4-imidazolecarboxamide (R04559, EC 4.3.2.2). Catalysed by adenylosuccinate lyase: ESN35_07580.
  1-(5'-Phosphoribosyl)-5-amino-4-imidazolecarboxamide <=> 1-(5'-Phosphoribosyl)-5-formamido-4-imidazolecarboxamide. 10-Formyltetrahydrofolate + 1-(5'-Phosphoribosyl)-5-amino-4-imidazolecarboxamide <=> Tetrahydrofolate + 1-(5'-Phosphoribosyl)-5-formamido-4-imidazolecarboxamide (R04560, EC 2.1.2.3). Catalysed by phosphoribosylaminoimidazolecarboxamide formyltransferase / IMP cyclohydrolase: purH.
  5'-Phosphoribosylglycinamide <=> 5'-Phosphoribosyl-N-formylglycinamide. Formate + ATP + 5'-Phosphoribosylglycinamide <=> ADP + Orthophosphate + 5'-Phosphoribosyl-N-formylglycinamide (R06974, EC 6.3.1.21). Catalysed by phosphoribosylglycinamide formyltransferase 2: ESN35_07740.
  Very-long-chain acyl-CoA <=> Very-long-chain alpha-carboxyacyl-CoA. ATP + Very-long-chain acyl-CoA + HCO3- <=> ADP + Orthophosphate + Very-long-chain alpha-carboxyacyl-CoA (R13256, EC 6.4.1.-). Catalysed by acetyl-CoA/propionyl-CoA/long-chain acyl-CoA carboxylase, biotin carboxylase, biotin carboxyl carrier protein: ESN35_09350.
  UDP-glucose <=> D-Glucose 1-phosphate. UTP + D-Glucose 1-phosphate <=> Diphosphate + UDP-glucose (R00289, EC 2.7.7.9). Catalysed by UTP--glucose-1-phosphate uridylyltransferase: ESN35_05505.
  D-Fructose <=> D-Fructose 6-phosphate. ATP + D-Fructose <=> ADP + D-Fructose 6-phosphate (R00760, EC 2.7.1.4). Catalysed by fructokinase: ESN35_03385.
  Sucrose <=> D-Fructose. Sucrose + H2O <=> D-Fructose + D-Glucose (R00801, EC 3.2.1.20, 3.2.1.26). Catalysed by alpha-glucosidase: ESN35_00040, ESN35_10390; beta-fructofuranosidase: ESN35_02420, ESN35_02430, ESN35_02800.
  Enzyme N6-(dihydrolipoyl)lysine + NAD+ <=> Enzyme N6-(lipoyl)lysine + NADH + H+ (R07618, EC 1.8.1.4). Catalysed by dihydrolipoyl dehydrogenase: ESN35_07070.

[Modules complete in this genome]
  Valine/isoleucine biosynthesis, pyruvate => valine / 2-oxobutanoate => isoleucine (M00019)
  Threonine biosynthesis, aspartate => homoserine => threonine (M00018)
  Leucine biosynthesis, 2-oxoisovalerate => 2-oxoisocaproate (M00432)
  dTDP-L-Rha biosynthesis, Glc-1P => dTDP-L-Rha (M00793)

[Related pathways]
  Glycolysis / Gluconeogenesis; Citrate cycle (TCA cycle); Pentose phosphate pathway; Ascorbate and aldarate metabolism; Ubiquinone and other terpenoid-quinone biosynthesis; Arginine biosynthesis; Purine metabolism; Alanine, aspartate and glutamate metabolism; Glycine, serine and threonine metabolism; Monobactam biosynthesis; Cysteine and methionine metabolism; Valine, leucine and isoleucine degradation; Valine, leucine and isoleucine biosynthesis; Lysine biosynthesis; Carbapenem biosynthesis; Histidine metabolism; Tryptophan metabolism; Phenylalanine, tyrosine and tryptophan biosynthesis; Novobiocin biosynthesis; Phosphonate and phosphinate metabolism; Cyanoamino acid metabolism; Starch and sucrose metabolism; Streptomycin biosynthesis; Polyketide sugar unit biosynthesis; Acarbose and validamycin biosynthesis; Glycerophospholipid metabolism; Glyoxylate and dicarboxylate metabolism; Butanoate metabolism; Riboflavin metabolism; Pantothenate and CoA biosynthesis; Terpenoid backbone biosynthesis; Biosynthesis of various plant secondary metabolites
